Path2Models BMID000000142569: Cyanoamino acid metabolism
Organism: Streptococcus suis A7
8 reactions and 5 genes.
The model assigns no subsystems; reactions are grouped by the KEGG pathway of their KEGG reaction, so a group may be only a fragment of its pathway. Arrows are two-way because the pipeline did not curate directions.

reaction | equation | compartment | EC | gene rule | PMID
5,10-Methylenetetrahydrofolate:glycine hydroxymethyltransferase | (6R)-5,10-methylenetetrahydrofolate + H2O + glycine ⇌ L-serine + (6S)-5,6,7,8-tetrahydrofolate | intracellular | 2.1.2.1 | SSUA7_0788 | -
RXN-5341.c | H2O + linamarin ⇌ beta-D-glucose + 2-hydroxy-2-methylpropanenitrile | intracellular | 3.2.1.21 | SSUA7_1955 or SSUA7_1957 | -
RXN-9674.c | beta-D-glucose + (2R)-2-hydroxy-2-methylbutanenitrile ⇌ lotaustralin + H2O | intracellular | 3.2.1.21 | SSUA7_1955 or SSUA7_1957 | -
RXN-9588.c | H2O + dhurrin ⇌ beta-D-glucose + (S)-4-hydroxymandelonitrile | intracellular | 3.2.1.-, 3.2.1.21 | SSUA7_1955 or SSUA7_1957 | -
amygdalin beta-glucosidase | H2O + (R)-amygdalin ⇌ (R)-prunasin + D-glucopyranose | intracellular | 3.2.1.117, 3.2.1.21 | SSUA7_1955 or SSUA7_1957 | -
(R)-Prunasin beta-D-glucohydrolase | H2O + (R)-prunasin ⇌ mandelonitrile + D-glucopyranose | intracellular | 3.2.1.118, 3.2.1.21 | SSUA7_1955 or SSUA7_1957 | -
L-aspartate:ammonia ligase (AMP-forming) | H(+) + diphosphate(3-) + AMP + L-asparagine zwitterion ⇌ NH4(+) + ATP + L-aspartate(1-) | intracellular | 6.3.1.1, 6.3.5.4 | SSUA7_0424 or SSUA7_0318 | -
L-Asparagine amidohydrolase | NH4(+) + L-aspartate(1-) ⇌ L-asparagine zwitterion + H2O | intracellular | 3.5.1.1, 3.5.1.38, 3.5.5.4 | SSUA7_0318 or SSUA7_0424 | -